One subsystem of Rectum.out.p_ctg.gfa.seq.fa.len.linear.fa.bin.313 (ParkinsonLab/ChickenGIT_modeling), a genome-scale metabolic model of an organism or community that the file does not name: 16 reactions and 1 gene.

1. glycosyl hydrolase family 35 protein, EC 3.2.1.23
   H2O + Lactose-6-phosphate -> Phosphate + LACT  (cytosol)
   Genes: Rectum_out_p_ctg_gfa_seq_fa_len_linear_f_491321_492706

2. Lactose galactohydrolase, EC 3.2.1.23
   H2O + LACT -> D-Glucose + Galactose  (cytosol)
   Genes: Rectum_out_p_ctg_gfa_seq_fa_len_linear_f_491321_492706

3. Lactose galactohydrolase, EC 3.2.1.23
   H2O + LACT -> Galactose + ALPHA-D-GLUCOSE  (cytosol)
   Genes: Rectum_out_p_ctg_gfa_seq_fa_len_linear_f_491321_492706

4. Lactose galactohydrolase, EC 3.2.1.23
   H2O + LACT -> beta D-Galactose + ALPHA-D-GLUCOSE  (cytosol)
   Genes: Rectum_out_p_ctg_gfa_seq_fa_len_linear_f_491321_492706

5. Lactase, EC 3.2.1.23
   H2O + LACT -> beta-D-Glucose + beta D-Galactose  (cytosol)
   Genes: Rectum_out_p_ctg_gfa_seq_fa_len_linear_f_491321_492706

6. beta-D-Galactosyl-1,4-beta-D-glucosylceramide galactohydrolase, EC 3.2.1.23
   H2O + LacCer -> beta D-Galactose + Glucocerebroside  (cytosol)
   Genes: Rectum_out_p_ctg_gfa_seq_fa_len_linear_f_491321_492706

7. 3-Ketolactose galactohydrolase, EC 3.2.1.23
   H2O + 3-Ketolactose -> beta-D-Glucose + 3-Keto-beta-D-galactose  (cytosol)
   Genes: Rectum_out_p_ctg_gfa_seq_fa_len_linear_f_491321_492706

8. Gal-beta1->3GalNAc-beta1->4Gal-beta1->4Glc-beta1->1'Cer galactohydrolase, EC 3.2.1.23
   H2O + GA1 -> Galactose + GA2  (cytosol)
   Genes: Rectum_out_p_ctg_gfa_seq_fa_len_linear_f_491321_492706

9. glycosyl hydrolase family 35 protein, EC 3.2.1.23
   H2O + GM1 <-> Galactose + GM2  (cytosol)
   Genes: Rectum_out_p_ctg_gfa_seq_fa_len_linear_f_491321_492706

10. beta-D-Galactosyl-1,4-beta-D-glucosylceramide galactohydrolase, EC 3.2.1.23
   H2O + LacCer -> Galactose + Glucocerebroside  (cytosol)
   Genes: Rectum_out_p_ctg_gfa_seq_fa_len_linear_f_491321_492706

11. D-Galactosyl-N-acetyl-D-galactosaminyl-(N-acetylneuraminyl)-D- galactosyl-D-glucosylceramide galactohydrolase, EC 3.2.1.23
   H2O + GM1 -> Galactose + GM2  (cytosol)
   Genes: Rectum_out_p_ctg_gfa_seq_fa_len_linear_f_491321_492706

12. R06099, EC 3.2.1.23
   H2O + LacCer -> Glucocerebroside + alpha-D-Galactose  (cytosol)
   Genes: Rectum_out_p_ctg_gfa_seq_fa_len_linear_f_491321_492706

13. D-Galactosyl-N-acetyl-D-galactosaminyl-(N-acetylneuraminyl)-D- galactosyl-D-glucosylceramide galactohydrolase, EC 3.2.1.23
   H2O + GM1 -> beta D-Galactose + GM2  (cytosol)
   Genes: Rectum_out_p_ctg_gfa_seq_fa_len_linear_f_491321_492706

14. D-Galactosyl-N-acetyl-D-galactosaminyl-(N-acetylneuraminyl)-D- galactosyl-D-glucosylceramide galactohydrolase, EC 3.2.1.23
   H2O + GM1 -> GM2 + alpha-D-Galactose  (cytosol)
   Genes: Rectum_out_p_ctg_gfa_seq_fa_len_linear_f_491321_492706

15. Gal-beta1->3GalNAc-beta1->4Gal-beta1->4Glc-beta1->1'Cer galactohydrolase, EC 3.2.1.23
   H2O + GA1 -> beta D-Galactose + GA2  (cytosol)
   Genes: Rectum_out_p_ctg_gfa_seq_fa_len_linear_f_491321_492706

16. Gal-beta1->3GalNAc-beta1->4Gal-beta1->4Glc-beta1->1'Cer galactohydrolase, EC 3.2.1.23
   H2O + GA1 -> GA2 + alpha-D-Galactose  (cytosol)
   Genes: Rectum_out_p_ctg_gfa_seq_fa_len_linear_f_491321_492706

Subsystem: MUC-GLYCAN DEG